# Mycolic acid biosynthesis - Corynebacterium pseudotuberculosis FRC41
KEGG pathway cpu00074
Organism: Corynebacterium pseudotuberculosis FRC41 (Prokaryotes > Bacteria > Actinomycetota > Corynebacterium)
Genes are placed on KEGG's reference pathway by orthology. The organism may not use every step.
Class: Metabolism > Lipid metabolism

Mycolic acids are alpha-alkyl, beta-hydroxy long-chain fatty acids, which are essential components of the cell walls of mycobacteria and related bacteria such as Nocardia and Rhodococcus. The structures of mycolic acids are composed of a meromycolic chain and an alpha-branch. Functional groups and carbon chain lengths vary depending on the genus, species and strain levels of bacteria. Corynebacteria also synthesize mycolic acids, called corynomycolic acids, which are shorter and less modified than mycobacterial mycolic acids. In mycobacteria, the biosynthetic pathway starts with de novo synthesis and elongation of fatty acids by FAS I and FAS II, respectively. FAS II products undergo further elongation, desaturation and modification to produce meromycolic acids, while carboxylation of very-long-chain acyl-CoA further elongated by FAS I yields carboxyacyl-CoA (alpha-branch). Mycolic beta-ketoester formed by condensation of the activated meromycolic chain and the carboxylated acyl chain, upon reduction, leads to the mature mycolate, TMM (trehalose monomycolate). Mycolyltransferase (Ag85) then catalyzes the transfer of a mycolate from TMM to the cell wall arabinogalactan and to other TMMs to form mAGP and TDM (trehalose dimycolate), respectively.

[Mycolic acid biosynthesis, meromycolic acid + alpha-carboxyacyl-CoA + trehalose => TMM => TDM/mAGP/GMM (module M00887, complete in this genome)]
1) Very-long-chain acyl-CoA => Very-long-chain alpha-carboxyacyl-CoA. ATP + Very-long-chain acyl-CoA + HCO3- <=> ADP + Orthophosphate + Very-long-chain alpha-carboxyacyl-CoA (R13256, EC 6.4.1.-). Catalysed by acetyl-CoA/propionyl-CoA/long-chain acyl-CoA carboxylase, biotin carboxylase, biotin carboxyl carrier protein: CPFRC_02420; long-chain acyl-CoA carboxylase carboxyl transferase subunit: CPFRC_09870; propionyl-CoA/long-chain acyl-CoA carboxylase carboxyl transferase subunit: CPFRC_02465, CPFRC_02470; acyl-CoA carboxylase epsilon subunit: CPFRC_02460.
2) New starting compound: Meromycolic acid => Meromycoloyl-[acp Pks13]. ATP + Meromycolic acid + Acyl-carrier protein <=> AMP + Diphosphate + Meromycoloyl-[acp Pks13] (R13274, EC 6.2.1.-). Catalysed by fatty acyl-AMP ligase FadD32: CPFRC_09880.
3) Meromycoloyl-[acp Pks13] + Very-long-chain alpha-carboxyacyl-CoA + alpha,alpha-Trehalose => Trehalose mycolic-beta-ketoester. Meromycoloyl-[acp] + Very-long-chain alpha-carboxyacyl-CoA + alpha,alpha-Trehalose <=> Trehalose mycolic-beta-ketoester + CoA + CO2 + Acyl-carrier protein (R13275). Catalysed by polyketide synthase 13: CPFRC_09875.
4) Trehalose mycolic-beta-ketoester => Trehalose monomycolate. Trehalose monomycolate + NADP+ <=> Trehalose mycolic-beta-ketoester + NADPH + H+ (R13276). Catalysed by mycolic acid reductase: CPFRC_08220.
5) Trehalose monomycolate => Trehalose dimycolate. 2 Trehalose monomycolate <=> alpha,alpha-Trehalose + Trehalose dimycolate (R13277, EC 2.3.1.122). Catalysed by diacylglycerol O-acyltransferase / trehalose O-mycolyltransferase / mycolyltransferase Ag85: CPFRC_09905.
6) From the product of step 4: Trehalose monomycolate => mAGP. Trehalose monomycolate + AGP <=> alpha,alpha-Trehalose + mAGP (R13278, EC 2.3.1.-). Catalysed by diacylglycerol O-acyltransferase / trehalose O-mycolyltransferase / mycolyltransferase Ag85: CPFRC_09905.
7) From the product of step 4: Trehalose monomycolate + D-Glucose => Glucose monomycolate. Trehalose monomycolate + D-Glucose <=> alpha,alpha-Trehalose + Glucose monomycolate (R13280, EC 2.3.1.-). Catalysed by diacylglycerol O-acyltransferase / trehalose O-mycolyltransferase / mycolyltransferase Ag85: CPFRC_09905.

[Further reactions]
- Acetyl-CoA => Malonyl-CoA. ATP + Acetyl-CoA + HCO3- <=> ADP + Orthophosphate + Malonyl-CoA (R00742, EC 6.4.1.2). Catalysed by acetyl-CoA/propionyl-CoA/long-chain acyl-CoA carboxylase, biotin carboxylase, biotin carboxyl carrier protein: CPFRC_02420.
- Malonyl-CoA + Acyl-carrier protein => Malonyl-[acyl-carrier protein]. Malonyl-CoA + Acyl-carrier protein <=> CoA + Malonyl-[acyl-carrier protein] (R01626, EC 2.3.1.-). Catalysed by fatty acid synthase, bacteria type: CPFRC_08285.
- Apo-[acyl-carrier protein] => Acyl-carrier protein. CoA + Apo-[acyl-carrier protein] <=> Adenosine 3',5'-bisphosphate + Acyl-carrier protein (R01625, EC 2.7.8.7). Catalysed by holo-[acyl-carrier protein] synthase: CPFRC_08280; enterobactin synthetase component D / holo-[acyl-carrier protein] synthase: CPFRC_06430.

[Other genes on the map]
- CPFRC_07560: acyl carrier protein [K02078]

[Compounds on the reference map, across all species]
Acetyl-CoA; D-Glucose; Malonyl-CoA; Acyl-carrier protein; alpha,alpha-Trehalose; Malonyl-[acyl-carrier protein]; Long-chain acyl-CoA; Apo-[acyl-carrier protein]; Long-chain acyl-[acyl-carrier protein]; Very-long-chain acyl-CoA; Glucose monomycolate; Very-long-chain alpha-carboxyacyl-CoA; Long-chain 3-oxoacyl-[acyl-carrier protein]; Long-chain (3R)-3-hydroxyacyl-[acyl-carrier protein]; Long-chain trans-2-enoyl-[acyl-carrier protein]; Very-long-chain acyl-[acyl-carrier protein]; Very-long-chain 3-oxoacyl-[acyl-carrier protein]; Very-long-chain (3R)-3-hydroxyacyl-[acyl-carrier protein]; Very-long-chain trans-2-enoyl-[acyl-carrier protein]; Ultra-long-chain mono-unsaturated acyl-[acyl-carrier protein]; Ultra-long-chain mono-unsaturated 3-oxo-fatty acyl-[acyl-carrier protein]; Ultra-long-chain mono-unsaturated (3R)-3-hydroxyacyl-[acyl-carrier protein]; Ultra-long-chain mono-unsaturated trans-2-enoyl-[acyl-carrier protein]; Ultra-long-chain di-unsaturated acyl-[acyl-carrier protein]; Ultra-long-chain di-unsaturated 3-oxo-fatty acyl-[acyl-carrier protein]; Ultra-long-chain di-unsaturated (3R)-3-hydroxyacyl-[acyl-carrier protein]; Ultra-long-chain di-unsaturated trans-2-enoyl-[acyl-carrier protein]; Meromycolic acid; Meromycoloyl-[acp Pks13]; Trehalose mycolic-beta-ketoester; Trehalose monomycolate; Trehalose dimycolate; Mycolic acid; mAGP

[Modules complete in this genome]
- Mycolic acid biosynthesis, meromycolic acid + alpha-carboxyacyl-CoA + trehalose => TMM => TDM/mAGP/GMM (M00887)

[Related pathways]
- Fatty acid biosynthesis; Starch and sucrose metabolism; Arabinogalactan biosynthesis - Mycobacterium
